Glycolysis/gluconeogenesis in Parascardovia denticolens DSM 10105 JCM 12538
Subsystem of AGORA2 Parascardovia denticolens DSM 10105 JCM 12538, a genome-scale metabolic model of Parascardovia denticolens DSM 10105 JCM 12538, version 2.01. It holds 19 reactions and 18 genes.
Reactions are grouped by the subsystem they have in other AGORA2 strains.

1. 6-phospho-beta-glucosidase, EC 3.2.1.86
   Water + Salicin 6-phosphate → 2-(Hydroxymethyl)phenol + D-Glucose 6-phosphate  (cytoplasm)

2. alpha-D-Glucose 6-phosphate ketol-isomerase, EC 5.3.1.9
   D-Glucose 6-phosphate ⇌ beta-D-glucose 6-phosphate  (cytoplasm)
   Genes: PSDT_RS01150

3. beta-D-Glucose 6-phosphate ketol-isomerase, EC 5.3.1.9
   beta-D-glucose 6-phosphate ⇌ D-Fructose 6-phosphate  (cytoplasm)
   Genes: PSDT_RS01150

4. Phosphofructokinase, EC 2.7.1.11
   ATP + D-Fructose 6-phosphate → ADP + D-Fructose 1,6-bisphosphate + proton  (cytoplasm)

5. Fructose-Bisphosphate Aldolase, EC 4.1.2.13
   D-Fructose 1,6-bisphosphate ⇌ Dihydroxyacetone phosphate + Glyceraldehyde 3-phosphate  (cytoplasm)
   Genes: PSDT_RS00430

6. Triose-Phosphate Isomerase, EC 5.3.1.1
   Dihydroxyacetone phosphate ⇌ Glyceraldehyde 3-phosphate  (cytoplasm)
   Genes: PSDT_RS04195

7. Glyceraldehyde-3-Phosphate Dehydrogenase, EC 1.2.1.12, 1.2.1.59
   Glyceraldehyde 3-phosphate + Nicotinamide adenine dinucleotide + hydrogenphosphate ⇌ 3-Phospho-D-glyceroyl phosphate + proton + Nicotinamide adenine dinucleotide - reduced  (cytoplasm)
   Genes: PSDT_RS03330

8. Phosphoglycerate Kinase, EC 2.7.2.3
   3-Phospho-D-glycerate + ATP ⇌ 3-Phospho-D-glyceroyl phosphate + ADP  (cytoplasm)
   Genes: PSDT_RS04200

9. Glucose-6-Phosphate Isomerase, EC 5.3.1.9
   D-Glucose 6-phosphate ⇌ D-Fructose 6-phosphate  (cytoplasm)
   Genes: PSDT_RS01150

10. Phosphoglucomutase, EC 5.4.2.2, 5.4.2.5, 5.4.2.8
   D-Glucose 1-phosphate ⇌ D-Glucose 6-phosphate  (cytoplasm)
   Genes: PSDT_RS04835 or PSDT_RS05180

11. Acetyl Coenzyme A Synthetase, EC 6.2.1.1
   Acetate + ATP + Coenzyme A → Acetyl-CoA + AMP + Diphosphate  (cytoplasm)

12. alcohol dehydrogenase (ethanol), EC 1.1.1.1, 1.1.1.71
   Ethanol + Nicotinamide adenine dinucleotide ⇌ Acetaldehyde + proton + Nicotinamide adenine dinucleotide - reduced  (cytoplasm)
   Genes: PSDT_RS06810 or PSDT_RS02590 or PSDT_RS02595

13. Enolase, EC 4.2.1.11
   D-Glycerate 2-phosphate ⇌ Water + Phosphoenolpyruvate  (cytoplasm)
   Genes: PSDT_RS04915

14. Pyruvate Kinase, EC 2.7.1.40
   ADP + proton + Phosphoenolpyruvate → ATP + Pyruvate  (cytoplasm)
   Genes: PSDT_RS04740

15. L-Lactate Dehydrogenase, EC 1.1.1.27
   L-lactate + Nicotinamide adenine dinucleotide ⇌ proton + Nicotinamide adenine dinucleotide - reduced + Pyruvate  (cytoplasm)
   Genes: PSDT_RS02560

16. glucose-1-phosphate adenylyltransferase, EC 2.7.7.27
   ATP + D-Glucose 1-phosphate + proton → ADP alpha-D-glucoside(2-) + Diphosphate  (cytoplasm)
   Genes: PSDT_RS04395 and unknown gene

17. Hexokinase (D-Glucose:ATP), EC 2.7.1.1, 2.7.1.2
   ATP + D-glucose → ADP + D-Glucose 6-phosphate + proton  (cytoplasm)

18. pyruvate dehydrogenase (dihydrolipoamide dehydrogenase), EC 1.8.1.4
   dihydrolipoamide + Nicotinamide adenine dinucleotide → proton + lipoamide + Nicotinamide adenine dinucleotide - reduced  (cytoplasm)
   Genes: PSDT_RS04975 or PSDT_RS02425

19. Phosphoglycerate Mutase, EC 5.4.2.1, 5.4.2.11, 5.4.2.12
   D-Glycerate 2-phosphate ⇌ 3-Phospho-D-glycerate  (cytoplasm)
   Genes: PSDT_RS05810 or PSDT_RS02710

Genes: PSDT_RS06810, PSDT_RS02590, PSDT_RS02595, PSDT_RS04915, PSDT_RS00430, PSDT_RS01150, PSDT_RS03330, PSDT_RS04395, PSDT_RS02560, PSDT_RS04975, PSDT_RS02425, PSDT_RS04200, PSDT_RS05810, PSDT_RS02710, PSDT_RS04835, PSDT_RS05180, PSDT_RS04740, PSDT_RS04195